Oxidative phosphorylation in Homo sapiens
Subsystem of blankName (saracardoso/Metabolic_Models), a genome-scale metabolic model of Homo sapiens. It holds 10 reactions and 100 genes.

reaction | equation | compartment | EC | gene rule | PMID
MAR03975 | H2O + PPi → H+ + 2 Pi | endoplasmic reticulum | 3.6.1.1 | LHPP or PPA2 or PRUNE1 or PPA1 | 10542310, 16300924
MAR03977 | H2O + PPi → H+ + 2 Pi | cytosol | 3.6.1.1 | LHPP or PPA2 or PRUNE1 or PPA1 | 10542310, 16300924 Closed in the default model.
MAR03979 | H2O + PPi → H+ + 2 Pi | peroxisome | 3.6.1.1 | LHPP or PPA2 or PRUNE1 or PPA1 | 10542310, 16300924 Closed in the default model.
MAR06911 | FADH2 + ubiquinone ⇌ FAD + ubiquinol | mitochondria | 1.5.5.1 | ETFB or ETFA or SDHC or ETFDH | -
MAR06912 | H2O + PPi → H+ + 2 Pi | mitochondria | 3.6.1.1 | LHPP or PPA2 or PRUNE1 or PPA1 | 10542310, 16300924
MAR06916 | ADP [mitochondria] + Pi [mitochondria] + 3 H+ [inner mitochondria] → ATP [mitochondria] + 2 H+ [mitochondria] + H2O [mitochondria] | several | 3.6.1.3, 3.6.1.5, 3.6.3.1, 3.6.3.10, 3.6.3.14, 3.6.3.8, 3.6.3.9, 3.6.4.3, 3.6.4.4, 3.6.4.6, 3.6.4.12, 3.6.4.13 | ATP5F1D and ATP5F1B and ATP5PB and ATP5F1E and ATP5MC2 and ATP5F1A and ATP5MC3 and ATP5PF and ATP5MJ and ATP5MC1 and ATP5F1C and ATP5MG and ATP5PD and ATP5ME and ATP5MK and MT-ATP6 and MT-ATP8 and ATP5MF and ATP5PO | 2687158
MAR06921 | 5 H+ [mitochondria] + NADH [mitochondria] + ubiquinone [mitochondria] → NAD+ [mitochondria] + ubiquinol [mitochondria] + 4 H+ [inner mitochondria] | several | 1.6.5.3 | NDUFAB1 and NDUFS1 and NDUFB4 and NDUFB2 and NDUFB7 and NDUFC1 and NDUFS8 and NDUFS7 and NDUFB3 and NDUFA8 and NDUFA1 and NDUFA5 and NDUFA10 and NDUFA2 and NDUFB5 and NDUFA9 and NDUFB10 and NDUFS6 and NDUFB11 and NDUFB9 and NDUFC2 and NDUFS2 and NDUFV3 and NDUFS4 and NDUFB6 and NDUFB8 and NDUFV1 and NDUFS5 and NDUFA3 and NDUFA11 and NDUFV2 and NDUFB1 and NDUFA12 and NDUFA6 and NDUFA13 and COXFA4 and MT-ND6 and MT-ND2 and MT-ND5 and MT-ND3 and MT-ND4 and MT-ND1 and MT-ND4L and NDUFS3 | 8443209 Closed in the default model.
MAR06914 | 4 ferrocytochrome C [mitochondria] + 8 H+ [mitochondria] + O2 [mitochondria] → 4 ferricytochrome C [mitochondria] + 2 H2O [mitochondria] + 4 H+ [inner mitochondria] | several | 1.9.3.1 | COX6A1 and COX7A2 and COX6B1 and COX7C and COX4I2 and COX4I1 and COX7B and COX5B and COX6A2 and COX6B2 and COX7A1 and COX6C and COX7B2 and COX8A and COX5A and COX8C and MT-CO2 and MT-CO1 and MT-CO3 | 3030416
MAR06918 | 2 ferricytochrome C [mitochondria] + 2 H+ [mitochondria] + ubiquinol [mitochondria] → 2 ferrocytochrome C [mitochondria] + ubiquinone [mitochondria] + 4 H+ [inner mitochondria] | several | 1.10.2.2 | UQCRC1 and UQCR11 and UQCRC2 and UQCRB and UQCRQ and UQCRFS1 and UQCRH and CYC1 and UQCR10 and MT-CYB | 459885
MAR13081: CYOOm3i | 4 ferrocytochrome C [mitochondria] + 7.92 H+ [mitochondria] + O2 [mitochondria] → 4 ferricytochrome C [mitochondria] + 1.96 H2O [mitochondria] + 0.02 O2- [mitochondria] + 4 H+ [inner mitochondria] | several | - | COX6A1 and COX7A2 and COX6B1 and COX7C and COX4I2 and COX4I1 and COX7B and COX5B and COX6A2 and COX6B2 and COX7A1 and COX6C and COX7B2 and COX8A and COX5A and COX8C and MT-CO2 and MT-CO1 and MT-CO3 | - Closed in the default model.